One subsystem of output_orthofinder_from_HS (PaulineGHG/aucomana), a genome-scale metabolic model of an organism or community that the file does not name: 4 reactions and 28 genes.

reaction | equation | compartment | EC | gene rule | PMID
putative tagatose-6-phosphate kinase | D-tagatofuranose 6-phosphate + ATP -> H+ + D-tagatofuranose 1,6-bisphosphate + ADP | cytosol | - | ECIAI1_2169 | -
D-tagatose-bisphosphate aldolase, class II, non-catalytic subunit | D-tagatofuranose 1,6-bisphosphate -> glycerone phosphate + D-glyceraldehyde 3-phosphate | cytosol | - | (ECIAI1_3280) or (ECIAI1_3287) | -
PTS system, glucitol/sorbitol-specific, IIB component | an [HPr protein]-Nπ-phospho-L-histidine [cytosol] + galactitol [extracellular] -> galactitol 1-phosphate [cytosol] + an [HPr]-L-histidine [cytosol] | several | - | (ECIAI1_1137) or (ECIAI1_1798) or (ECIAI1_1550) or (ECIAI1_2486) or (ECIAI1_0657) or (ECIAI1_3861) or (ECIAI1_2167) or (ECIAI1_2247) or (ECIAI1_1672) or (ECIAI1_4427) or (ECIAI1_2473) or (ECIAI1_3288) or (ECIAI1_3281) or (ECIAI1_1886) or (ECIAI1_1549) or (ECIAI1_2475) or (ECIAI1_4472) or (ECIAI1_4104) or (ECIAI1_2807) or (ECIAI1_2168) or (ECIAI1_2795) or (ECIAI1_4105) or (ECIAI1_3902) or (ECIAI1_3769) | -
galactitol-1-phosphate 5-dehydrogenase | galactitol 1-phosphate + NAD+ <-> keto-D-tagatose 6-phosphate + NADH + H+ | cytosol | - | ECIAI1_2165 | -

Subsystem: galactitol degradation